AGORA 1.03 Hafnia alvei BIDMC 31: Methionine and cysteine metabolism
Organism: Hafnia alvei BIDMC 31
29 reactions and 33 genes.

1. 2-Hydroxy-3-keto-5-methylthiopentenyl-1-phosphate isomerase (HKMPPI)
   2-Hydroxy-3-keto-5-methylthiopentenyl-1-phosphate => 2,3-diketo-5-methylthio-1-phosphopentane  (cytosol)
   Genes: g.209992.CDS.586

2. Acireductone Synthase (Homo Sapiens) (DKMPPD3)
   2,3-diketo-5-methylthio-1-phosphopentane + H2O => 1,2-Dihydroxy-5-(methylthio)pent-1-en-3-one + H+ + phosphate  (cytosol)
   Genes: g.209992.CDS.586

3. Acireductone Dixoygenase 1 (Homo Sapiens) (DKMPPD2)
   1,2-Dihydroxy-5-(methylthio)pent-1-en-3-one + O2 => 2-keto-4-methylthiobutyrate + Formate + H+  (cytosol)
   Genes: g.209992.CDS.515

4. homoserine O-succinyltransferase (HSST), EC 2.3.1.46
   L-homoserine + Succinyl-CoA => CoA + O-Succinyl-L-homoserine  (cytosol)
   Genes: g.209992.CDS.4092

5. O-succinylhomoserine lyase reversible (SHSL1r)
   L-cysteine + O-Succinyl-L-homoserine <=> L-cystathionine + H+ + Succinate  (cytosol)
   Genes: g.209992.CDS.4724 or g.209992.CDS.4829

6. Cystathionine G-Lyase (CYSTGL), EC 4.4.1.1
   L-cystathionine + H2O => 2-Oxobutanoate + L-cysteine + Ammonium  (cytosol)
   Genes: g.209992.CDS.3723

7. O-succinylhomoserine lyase (elimination), reversible (SHSL4r), EC 2.5.1.48, 4.2.99.9, 4.3.1
   H2O + O-Succinyl-L-homoserine <=> 2-Oxobutanoate + H+ + Ammonium + Succinate  (cytosol)
   Genes: g.209992.CDS.4724 or g.209992.CDS.4829

8. Cysteine Desulfhydrase (CYSDS), EC 4.4.1.1, 4.4.1.28, 4.4.1.8
   L-cysteine + H2O => Hydrogen sulfide + Ammonium + pyruvate  (cytosol)
   Genes: g.209992.CDS.3723 or (g.209992.CDS.1958 or g.209992.CDS.3066)

9. cysteine synthase (CYSS), EC 2.5.1.47, 2.5.1.65
   O-Acetyl-L-serine + Hydrogen sulfide => acetate + L-cysteine + H+  (cytosol)
   Genes: g.209992.CDS.2990 or (g.209992.CDS.2524 or g.209992.CDS.806)

10. cysteine synthase (Thiosulfate) (CYSS3r)
   O-Acetyl-L-serine + Reduced thioredoxin + thiosulfate(2-) <=> acetate + L-cysteine + H+ + Sulfite + Oxidized thioredoxin  (cytosol)
   Genes: g.209992.CDS.2990

11. O-Acetyl-L-homoserine succinate-lyase (adding cysteine) (METB1), EC 2.5.1.48
   O-Acetyl-L-homoserine + L-cysteine => acetate + L-cystathionine + H+  (cytosol)
   Genes: g.209992.CDS.4724 or g.209992.CDS.4829

12. cystathionine b-lyase (CYSTL), EC 4.4.1.8
   L-cystathionine + H2O => L-homocysteine + Ammonium + pyruvate  (cytosol)
   Genes: g.209992.CDS.3066 or g.209992.CDS.1958

13. Adenosylhomocysteinase (AHC)
   S-Adenosyl-L-homocysteine + H2O <=> Adenosine + L-homocysteine  (cytosol)
   Genes: g.209992.CDS.2897 or (g.209992.CDS.1505 or g.209992.CDS.427)

14. Cystathionine Beta-Synthase (CYSTS), EC 4.2.1.22
   L-homocysteine + L-serine => L-cystathionine + H2O  (cytosol)
   Genes: g.209992.CDS.3586 or g.209992.CDS.3586

15. homocysteine S-methyltransferase (HCYSMT), EC 2.1.1, 2.1.1.10
   S-Adenosyl-L-methionine + L-homocysteine => S-Adenosyl-L-homocysteine + H+ + L-methionine  (cytosol)
   Genes: g.209992.CDS.991

16. Methyltransferase (5MTHCYST)
   5 Methyltetrahydropteroyltri L glutamate + S-Adenosyl-L-homocysteine + H+ <=> S-Adenosyl-L-methionine + Tetrahydropteroyltri L glutamate  (cytosol)
   Genes: g.209992.CDS.2600 or g.209992.CDS.4705

17. S-adenosylhomocysteine nucleosidase reversible (AHCYSNS_r), EC 3.2.2.9
   S-Adenosyl-L-homocysteine + H2O <=> Adenine + S-Ribosyl-L-homocysteine  (cytosol)
   Genes: g.209992.CDS.60 and g.209992.CDS.60

18. S-ribosylhomocysteine cleavage enzyme (RHCCE), EC 4.4.1.21
   S-Ribosyl-L-homocysteine => 4,5-dihydroxy-2,3-pentanedione + L-homocysteine  (cytosol)
   Genes: g.209992.CDS.3513

19. Homocysteine Methyltransferase (HCYSMT2), EC 2.1.1.10
   L-homocysteine + S-Methyl-L-methionine => H+ + 2 L-methionine  (cytosol)
   Genes: g.209992.CDS.991

20. Methionine Adenosyltransferase (METAT), EC 2.5.1.6
   ATP + H2O + L-methionine => S-Adenosyl-L-methionine + phosphate + Diphosphate  (cytosol)
   Genes: g.209992.CDS.3821

21. methionine g lyase (METGL), EC 4.4.1.11
   H2O + L-methionine => 2-Oxobutanoate + Methanethiol + Ammonium  (cytosol)
   Genes: g.209992.CDS.2703

22. Methionine Synthase (METS), EC 2.1.1.13
   5-Methyltetrahydrofolate + L-homocysteine => H+ + L-methionine + 5,6,7,8-Tetrahydrofolate  (cytosol)
   Genes: g.209992.CDS.4353

23. 5 methyltetrahydropteroyltriglutamate homocysteine S methyltransferase (MTHPTGHM)
   5 Methyltetrahydropteroyltri L glutamate + L-homocysteine => L-methionine + Tetrahydropteroyltri L glutamate  (cytosol)
   Genes: g.209992.CDS.4705 or g.209992.CDS.2600

24. sulfite reductase (NADPH2) (SULR), EC 1.8.1.2
   3 H2O + Hydrogen sulfide + 3 NADP+ <=> 5 H+ + 3 NADPH + Sulfite  (cytosol)
   Genes: g.209992.CDS.3680 and g.209992.CDS.3590

25. 3-Mercaptolactate:NAD+ Oxidoreductase (MCLOR)
   3-Mercaptolactate + NAD+ <=> H+ + 3-mercaptopyruvate + NADH  (cytosol)
   Genes: g.209992.CDS.1225 or g.209992.CDS.2784 or g.209992.CDS.4995

26. 3-Mercaptopyruvate Sulfurtransferase (MCPST), EC 2.8.1.2
   hydrogen cyanide + 3-mercaptopyruvate => H+ + pyruvate + thiocyanate  (cytosol)
   Genes: g.209992.CDS.5

27. RE3009C
   Phosphoadenosine phosphosulfate + Reduced thioredoxin => 2 H+ + adenosine 3,5-bismonophosphate(4-) + Sulfite + Oxidized thioredoxin  (cytosol)
   Genes: unknown gene and g.209992.CDS.3540

28. Serine acetyltransferase (EC 2.3.1.30) (SERATi)
   Acetyl-CoA + L-serine => O-Acetyl-L-serine + CoA  (cytosol)
   Genes: g.209992.CDS.4106

29. L-Serine Ammonia-Lyase Ec:4.3.1.17 (r0060)
   L-serine => Ammonium + pyruvate  (cytosol)
   Genes: g.209992.CDS.2057 or g.209992.CDS.3558

Genes: g.209992.CDS.2600, g.209992.CDS.4705, g.209992.CDS.2897, g.209992.CDS.1505, g.209992.CDS.427, g.209992.CDS.60, g.209992.CDS.3723, g.209992.CDS.1958, g.209992.CDS.3066, g.209992.CDS.2990, g.209992.CDS.2524, g.209992.CDS.806, g.209992.CDS.3586, g.209992.CDS.515, g.209992.CDS.586, g.209992.CDS.991, g.209992.CDS.4092, g.209992.CDS.1225, g.209992.CDS.2784, g.209992.CDS.4995, g.209992.CDS.5, g.209992.CDS.3821, g.209992.CDS.4724, g.209992.CDS.4829, g.209992.CDS.2703, g.209992.CDS.4353, g.209992.CDS.3540, g.209992.CDS.3513, g.209992.CDS.4106, g.209992.CDS.3680, g.209992.CDS.3590, g.209992.CDS.2057, g.209992.CDS.3558